AGORA2 Moraxella catarrhalis O35E: Others
Organism: Moraxella catarrhalis O35E
3 reactions and 5 genes.
Reactions are grouped by the subsystem they have in other AGORA2 strains.

1. NADPH protein-disulfide oxidoreductase
   NADP+ + Protein dithiol <-> H+ + NADPH + Protein disulfide  (cytoplasm)
   Genes: EA1_RS02560

2. triphosphoribosyl-dephospho-CoA synthase
   ATP + Dephospho-CoA + H+ <-> Adenine + 2-(5-triphosphoribosyl)-3-dephospho-CoA  (cytoplasm)
   Genes: EA1_RS07505 or upp

3. Peptide-methionine thioredoxin-disulfide S-oxidoreductase
   H2O + Peptide-L-methionine + Oxidized thioredoxin <-> Peptide-L-methionine (R)-S-oxide + Reduced thioredoxin  (cytoplasm)
   Genes: EA1_RS04985 or EA1_RS03125

Genes: EA1_RS02560, EA1_RS07505, upp, EA1_RS04985, EA1_RS03125